haeplu (asaldivar93/haematococcus_lacustris): G_Glutathione metabolism
Organism: an organism or community that the file does not name
5 reactions and 5 genes.

- AMP + Oxidized glutathione + H+ + HSO3 <=> Adenosine 5'-phosphosulfate + 2 Reduced glutathione in the chloroplast. AMP,sulfite:glutathione-disulfide oxidoreductase (adenosine-5'-phosphosulfate-forming), chloroplast (EC 1.8.4.9), encoded by KAL6762300.1.
- Oxidized glutathione + Protein dithiol <=> 2 Reduced glutathione + Protein disulfide in the chloroplast. glutathione:protein-disulfide oxidoreductase (EC 1.8.4.2), encoded by KAL6763797.1 or KAL6758909.1.
- AMP + Oxidized glutathione + H+ + HSO3 <=> Adenosine 5'-phosphosulfate + 2 Reduced glutathione in the mitochondrion. AMP,sulfite:glutathione-disulfide oxidoreductase (adenosine-5'-phosphosulfate-forming), mitochondria (EC 1.8.4.9), encoded by KAL6762300.1.
- AMP + Oxidized glutathione + H+ + HSO3 <=> Adenosine 5'-phosphosulfate + 2 Reduced glutathione in the cytoplasm. AMP,sulfite:glutathione-disulfide oxidoreductase (adenosine-5'-phosphosulfate-forming), cytosol (EC 1.8.4.9), encoded by KAL6762300.1.
- 2 Reduced glutathione + Hydrogen peroxide => Oxidized glutathione + 2 H2O in the cytoplasm. glutathione:hydrogen-peroxide oxidoreductase, encoded by KAL6760672.1 or KAL6755026.1.